One subsystem of AGORA2 Actinobacillus pleuropneumoniae serovar 2 str S1536, a genome-scale metabolic model of Actinobacillus pleuropneumoniae serovar 2 str S1536, version 2.01: 5 reactions and 10 genes.

1. Alanyl Aminopeptidase (Cys-Gly), EC 3.4.11.1, 3.4.11.2, 3.4.11.23, 3.4.13.-, 3.4.13.18
   L-cysteinylglycine + H2O → L-cysteine + Glycine  (cytosol)
   Genes: APPSER2_RS10225 or APPSER2_RS05325 or APPSER2_RS06570 or APPSER2_RS01140 or APPSER2_RS01845
   Rhea 28786; KEGG R00899; MetaNetX MNXR95828

2. Gamma-Glutamylcysteine Synthetase, EC 6.3.2.2
   ATP + L-cysteine + L-glutamate → ADP + gamma-L-Glutamyl-L-cysteine + H+ + phosphate  (cytosol)
   Genes: APPSER2_RS07000
   Rhea 13288; KEGG R00894; MetaNetX MNXR100074

3. Glutathione Synthetase, EC 6.3.2.3
   ATP + gamma-L-Glutamyl-L-cysteine + Glycine → ADP + Reduced glutathione + H+ + phosphate  (cytosol)
   Genes: APPSER2_RS07000 or (APPSER2_RS09045 or DRF63_RS09810 [WP_005619422.1])
   Rhea 13560; KEGG R00497; MetaNetX MNXR100450

4. glutathione disulfide reductase, EC 1.8.1.7
   2 Reduced glutathione + NADP+ ⇌ Oxidized glutathione + H+ + NADPH  (cytosol)
   Genes: APPSER2_RS06030
   MetaNetX MNXR2826

5. trypanothione:hydroperoxide oxidoreductase
   N1,N8-Bis(glutathionyl)spermidine + Hydroperoxide ⇌ H2O + ROH + Trypanothione disulfide  (cytosol)
   Genes: bcp [WP_005597335.1]

Genes: APPSER2_RS10225, APPSER2_RS05325, APPSER2_RS06570, APPSER2_RS01140, APPSER2_RS01845, APPSER2_RS07000, APPSER2_RS06030, APPSER2_RS09045, DRF63_RS09810, bcp

Subsystem: Glutathione metabolism